One subsystem of SR_LR_Cellulose (itsamit/BovineGut), a genome-scale metabolic model of an organism or community that the file does not name: 5 reactions and 5 genes.
The model file names no subsystems; reactions are grouped by the subsystem or pathway that their identifiers have in BiGG, VMH, KEGG or MetaCyc, so a group may be only a fragment of its pathway.

1. Acylamide aminohydrolase, EC 3.5.1.4
   Benzamide + H2O -> Benzoate + NH3  (c0sr)
   Genes: fig|6666666.1104745.peg.2684

2. rxn07622, EC 3.7.1.-
   Dihydrophloroglucinol + H2O <-> 3-Hydroxy-5-oxohexanoate + H+  (c0sr)
   Genes: fig|6666666.1104745.peg.1707

3. 4 hydroxybenzoate carboxy lyase phenol forming, EC 4.1.1.61
   4-Hydroxybenzoate + H+ <-> Phenol + CO2  (c0sr)
   Genes: fig|6666666.1104745.peg.2290

4. Acylamide aminohydrolase, EC 3.5.1.4
   Benzamide + H2O -> Benzoate + NH3  (c0lr)
   Genes: fig|6666666.1104740.peg.418

5. 4 hydroxybenzoate carboxy lyase phenol forming, EC 4.1.1.61
   4-Hydroxybenzoate + H+ <-> Phenol + CO2  (c0lr)
   Genes: fig|6666666.1104740.peg.1846

Subsystem: Aminobenzoate degradation